EMBL GEMs Algibacter alginicilyticus HZ22: Riboflavin metabolism
Organism: Algibacter alginicilyticus HZ22
3 reactions and 3 genes.
The model file names no subsystems; reactions are grouped by the subsystem or pathway that their identifiers have in BiGG, VMH, KEGG or MetaCyc, so a group may be only a fragment of its pathway.

reaction | equation | compartment | EC | gene rule | PMID
ACP1 FMN | FMN + H2O → Phosphate + Riboflavin | cytosol | 3.1.3.2 | WP_054727177.1 | -
GTP cyclohydrolase II | GTP + 3 H2O → Formate + 2 H+ + Diphosphate + 2 5 Diamino 6 hydroxy 4 5 phosphoribosylamino pyrimidine | cytosol | - | WP_054724457.1 | -
Diaminohydroxyphosphoribosylaminopyrimidine deaminase | H+ + H2O + 2 5 Diamino 6 hydroxy 4 5 phosphoribosylamino pyrimidine → 5-Amino-6-(5'-phosphoribosylamino)uracil + Ammonium | cytosol | - | WP_098946187.1 | -